2378.0 (lanl/friendlyNets): Starch and sucrose metabolism
Organism: Sporomusa ovata
6 reactions and 6 genes.
The model file names no subsystems; reactions are grouped by the subsystem or pathway that their identifiers have in BiGG, VMH, KEGG or MetaCyc, so a group may be only a fragment of its pathway.

reaction | equation | compartment | EC | gene rule | PMID
rxn00695_c0: ATP:alpha-D-glucose-1-phosphate adenylyltransferase | ATP + Glucose-1-phosphate → ADPglucose + PPi | cytosol | 2.7.7.27 | WP_021168382.1 and WP_021168385.1 | -
rxn01132_c0: Maltose:phosphate 1-beta-D-glucosyltransferase | Phosphate + Maltose ⇌ beta-D-Glucose 1-phosphate + D-Glucose | cytosol | 2.4.1.8 | WP_021168387.1 or WP_081658513.1 | -
rxn08127_c0: Amylomaltase (maltotetraose) | Maltose + Maltotetraose ⇌ D-Glucose + Maltopentaose | cytosol | 2.4.1.25, 2.4.1.8, 3.2.1.20 | WP_021168388.1 | -
rxn08128_c0: Amylomaltase (maltopentaose) | Maltose + Maltopentaose ⇌ Maltohexaose + D-Glucose | cytosol | 2.4.1.25, 2.4.1.8, 3.2.1.20 | WP_021168388.1 | -
rxn08126_c0: Amylomaltase (maltotriose) | Amylotriose + Maltose ⇌ D-Glucose + Maltotetraose | cytosol | 2.4.1.25, 2.4.1.8, 3.2.1.20 | WP_021168388.1 | -
rxn00702_c0: CTP:alpha-D-glucose-1-phosphate cytidylyltransferase | CTP + Glucose-1-phosphate → PPi + CDP-glucose | cytosol | 2.7.7.33 | WP_021169266.1 | -